gel_base_model (margu2/iGEL604-GEM): Tryptophan metabolism
Organism: an organism or community that the file does not name
10 reactions and 12 genes.

1. acetyl-CoA:acetyl-CoA C-acetyltransferase (R00238), EC 2.3.1.9, 2.3.1.16
   2 Acetyl-CoA <=> CoA + Acetoacetyl-CoA  (system)
   Genes: IB49_09535 or IB49_01860 or IB49_07135
   Note: Included by getKEGGModelForOrganism (using HMMs)

2. (S)-3-Hydroxybutanoyl-CoA:NAD+ oxidoreductase (R01975), EC 1.1.1.35
   NAD+ + (S)-3-Hydroxybutanoyl-CoA <=> NADH + H+ + Acetoacetyl-CoA  (system)
   Genes: IB49_09530
   Note: Included by getKEGGModelForOrganism (using HMMs)

3. 2-oxoadipate dehydrogenase complex (R01933), EC 1.2.4.2, 1.8.1.4, 2.3.1.61
   NAD+ + CoA + 2-Oxoadipate <=> NADH + CO2 + H+ + Glutaryl-CoA  (system)
   Genes: IB49_15580 or IB49_15395
   Note: Included by getKEGGModelForOrganism (using HMMs)

4. glutaryl-CoA:electron-transfer flavoprotein 2,3-oxidoreductase (decarboxylating) (R02488), EC 1.3.8.6
   Glutaryl-CoA + Electron-transferring flavoprotein <=> CO2 + Crotonoyl-CoA + Reduced electron-transferring flavoprotein  (system)
   Genes: IB49_12835
   Note: Included by getKEGGModelForOrganism (using HMMs)

5. (S)-3-hydroxybutanoyl-CoA hydro-lyase (R03026), EC 4.2.1.17
   (S)-3-Hydroxybutanoyl-CoA <=> H2O + Crotonoyl-CoA  (system)
   Genes: IB49_09530 or IB49_18375 or IB49_05315
   Note: Included by getKEGGModelForOrganism (using HMMs)

6. 3-(indol-3-yl)pyruvate carboxy-lyase [(2-indol-3-yl)acetaldehyde-forming] (R01974), EC 4.1.1.43, 4.1.1.74
   Indolepyruvate <=> CO2 + Indole-3-acetaldehyde  (system)
   Genes: IB49_12360
   Note: Included by getKEGGModelForOrganism (using HMMs)

7. Indole-3-acetaldehyde:NAD+ oxidoreductase (R02678), EC 1.2.1.3
   H2O + NAD+ + Indole-3-acetaldehyde <=> NADH + H+ + Indole-3-acetate  (system)
   Genes: IB49_05715
   Note: Included by getKEGGModelForOrganism (using HMMs)

8. Indole-3-acetamide amidohydrolase (R03096), EC 3.5.1.4, 3.5.1.-
   H2O + (Indol-3-yl)acetamide <=> Ammonia + Indole-3-acetate  (system)
   Genes: IB49_11830
   Note: Included by getKEGGModelForOrganism (using HMMs)

9. 2-Aminomuconate semialdehyde:NAD+ 6-oxidoreductase (R03889), EC 1.2.1.32
   H2O + NAD+ + 2-Aminomuconate semialdehyde <=> NADH + H+ + 2-Aminomuconate  (system)
   Genes: IB49_05715
   Note: Included by getKEGGModelForOrganism (using HMMs)

10. 5-Hydroxyindoleacetaldehyde:NAD+ oxidoreductase (R04903), EC 1.2.1.3
   H2O + NAD+ + 5-Hydroxyindoleacetaldehyde <=> NADH + H+ + 5-Hydroxyindoleacetate  (system)
   Genes: IB49_05715
   Note: Included by getKEGGModelForOrganism (using HMMs)

Genes: IB49_09535, IB49_01860, IB49_07135, IB49_15580, IB49_15395, IB49_12360, IB49_09530, IB49_12835, IB49_05715, IB49_18375, IB49_05315, IB49_11830